One subsystem of AGORA2 Escherichia coli MP021017 3, a genome-scale metabolic model of Escherichia coli MP021017 3, version 2.01: 6 reactions and 2 genes.

1. 7-alpha-hydroxysteroid dehydrogenase
   Cholate + Nicotinamide adenine dinucleotide <=> 3alpha,12alpha-Dihydroxy-7-oxo-5beta-cholanate + proton + Nicotinamide adenine dinucleotide - reduced  (cytosol)

2. 7-alpha hydroxysteroid dehydrogenase, NAD+ dependent, cholate specific, periplasmatic
   Cholate [periplasm] + Nicotinamide adenine dinucleotide [cytosol] <=> 3alpha,12alpha-Dihydroxy-7-oxo-5beta-cholanate [periplasm] + proton [cytosol] + Nicotinamide adenine dinucleotide - reduced [cytosol]

3. 7-alpha hydroxysteroid dehydrogenase, NAD+ dependent, chenodeoxycholate specific, periplasmatic
   chenodeoxycholate [periplasm] + Nicotinamide adenine dinucleotide [cytosol] <=> 7-Dehydrochenodeoxycholate [periplasm] + proton [cytosol] + Nicotinamide adenine dinucleotide - reduced [cytosol]

4. Glycodeoxycholate hydrolysis by bile salt hydrolase (EC 3.5.1.24), periplasmatic
   Glycodeoxycholic Acid + Water => deoxycholic acid + Glycine + proton  (periplasm)

5. rxn03289
   3alpha,7alpha,12alpha,24-Tetrahydroxy-5beta-cholestanoyl-CoA + Nicotinamide adenine dinucleotide <=> 3alpha,7alpha,12alpha-trihydroxy-24-oxo-5beta-cholestan-26-oyl-CoA(4-) + proton + Nicotinamide adenine dinucleotide - reduced  (cytosol)
   Genes: ECMP0210173_RS22865 or ECMP0210173_RS14025

6. Taurodeoxycholate hydrolysis by bile salt hydrolase (EC 3.5.1.24), periplasmatic
   Water + Taurodeoxycholic acid => deoxycholic acid + Taurine  (periplasm)

Genes: ECMP0210173_RS22865, ECMP0210173_RS14025

Subsystem: Bile acid metabolism